Pyruvate metabolism in Lactobacillus animalis KCTC 3501 DSM 20602
Subsystem of EMBL GEMs Lactobacillus animalis KCTC 3501 DSM 20602, a genome-scale metabolic model of Lactobacillus animalis KCTC 3501 DSM 20602. It holds 8 reactions and 10 genes.
The model file names no subsystems; reactions are grouped by the subsystem or pathway that their identifiers have in BiGG, VMH, KEGG or MetaCyc, so a group may be only a fragment of its pathway.

reaction | equation | compartment | EC | gene rule | PMID
Acetate kinase | Acetate + ATP <-> Acetyl phosphate + ADP | cytosol | 2.7.2.15 | WP_010688281.1 or WP_010688498.1 | -
Phosphotransacetylase | Acetyl-CoA + Phosphate <-> Acetyl phosphate + CoA | cytosol | 2.3.1.8 | WP_010688086.1 | -
D-lactate dehydrogenase | D-Lactate + NAD+ <-> H+ + NADH + Pyruvate | cytosol | 1.1.1.28 | GSR62_RS04465 | -
Pyruvate formate lyase | CoA + Pyruvate -> Acetyl-CoA + Formate | cytosol | 2.3.1.54 | WP_010690139.1 or (WP_010688233.1 and WP_050778941.1) or (WP_010690139.1 and WP_010690140.1) | -
Acetaldehyde dehydrogenase (acetylating) | Acetaldehyde + CoA + NAD+ <-> Acetyl-CoA + H+ + NADH | cytosol | 1.2.1.10 | WP_056938458.1 | -
Acetaldehyde dehydrogenase | Acetyl-CoA + 2 H+ + 2 NADH -> CoA + Ethanol + 2 NAD+ | cytosol | - | WP_056938458.1 | -
Alcohol dehydrogenase (ethanol) | Ethanol + NAD+ <-> Acetaldehyde + H+ + NADH | cytosol | 1.1.1.71 | WP_010689857.1 or WP_056938458.1 | -
Alcohol dehydrogenase  reverse rxn  acetaldehyde   ethanol | Acetaldehyde + H+ + NADH -> Ethanol + NAD+ | cytosol | 1.1.1.71 | WP_010689857.1 or WP_056938458.1 | -

Genes: WP_056938458.1, WP_010688281.1, WP_010688498.1, WP_010689857.1, GSR62_RS04465, WP_010690139.1, WP_010688233.1, WP_050778941.1, WP_010690140.1, WP_010688086.1